Carbon fixation in photosynthetic organisms - Sinorhizobium meliloti 1021
KEGG pathway sme00710
Organism: Sinorhizobium meliloti 1021 (Prokaryotes > Bacteria > Alphaproteobacteria > Sinorhizobium)
Genes are placed on KEGG's reference pathway by orthology. The organism may not use every step.
Class: Metabolism > Energy metabolism

Reductive pentose phosphate cycle (Calvin cycle) (module M00165, complete in this genome):
1. CO2 + D-Ribulose 1,5-bisphosphate => 3-Phospho-D-glycerate. D-Ribulose 1,5-bisphosphate + CO2 + H2O <=> 2 3-Phospho-D-glycerate (R00024, EC 4.1.1.39). Catalysed by ribulose-bisphosphate carboxylase large chain: cbbL (SM_b20198); ribulose-bisphosphate carboxylase small chain: cbbS (SM_b20197).
2. 3-Phospho-D-glycerate => 3-Phospho-D-glyceroyl phosphate. ATP + 3-Phospho-D-glycerate <=> ADP + 3-Phospho-D-glyceroyl phosphate (R01512, EC 2.7.2.3). Catalysed by phosphoglycerate kinase: pgk (SMc03981).
3. 3-Phospho-D-glyceroyl phosphate => D-Glyceraldehyde 3-phosphate. D-Glyceraldehyde 3-phosphate + Orthophosphate + NAD+ <=> 3-Phospho-D-glyceroyl phosphate + NADH + H+ (R01061, EC 1.2.1.12). Catalysed by glyceraldehyde 3-phosphate dehydrogenase (phosphorylating): gap (SMc03979).
4. D-Glyceraldehyde 3-phosphate <=> Glycerone phosphate (R01015, EC 5.3.1.1). Catalysed by triosephosphate isomerase (TIM): tpiA (SMc01023).
5. D-Glyceraldehyde 3-phosphate + Glycerone phosphate => D-Fructose 1,6-bisphosphate. D-Fructose 1,6-bisphosphate <=> Glycerone phosphate + D-Glyceraldehyde 3-phosphate (R01068, EC 4.1.2.13). Catalysed by fructose-bisphosphate aldolase, class I: fbaB (SMc03983); fructose-bisphosphate aldolase, class II: cbbA (SM_b20199), cbbA2 (SM_b21192).
6. D-Fructose 1,6-bisphosphate => D-Fructose 6-phosphate. D-Fructose 1,6-bisphosphate + H2O <=> D-Fructose 6-phosphate + Orthophosphate (R00762, EC 3.1.3.11). Catalysed by fructose-1,6-bisphosphatase I: cbbF (SM_b20202).
7. D-Fructose 6-phosphate + D-Glyceraldehyde 3-phosphate <=> D-Erythrose 4-phosphate + D-Xylulose 5-phosphate (R01067, EC 2.2.1.1). Catalysed by transketolase: cbbT (SM_b20200), SMc00269, SMc00270, tkt1 (SMc02342), tkt2 (SMc03978).
8. D-Erythrose 4-phosphate + Glycerone phosphate => Sedoheptulose 1,7-bisphosphate. Sedoheptulose 1,7-bisphosphate <=> Glycerone phosphate + D-Erythrose 4-phosphate (R01829, EC 4.1.2.13). Catalysed by fructose-bisphosphate aldolase, class I: fbaB; fructose-bisphosphate aldolase, class II: cbbA, cbbA2.
9. From the product of step 7: D-Erythrose 4-phosphate + D-Fructose 6-phosphate => Sedoheptulose 7-phosphate + D-Glyceraldehyde 3-phosphate. Sedoheptulose 7-phosphate + D-Glyceraldehyde 3-phosphate <=> D-Erythrose 4-phosphate + D-Fructose 6-phosphate (R08575, EC 2.2.1.2). Catalysed by transaldolase: tal (SMc02495).
10. From the product of step 8: Sedoheptulose 1,7-bisphosphate => Sedoheptulose 7-phosphate. Reaction R01845. No gene is listed for this step.
11. Sedoheptulose 7-phosphate + D-Glyceraldehyde 3-phosphate <=> D-Ribose 5-phosphate + D-Xylulose 5-phosphate (R01641, EC 2.2.1.1). Catalysed by transketolase: cbbT, SMc00269, SMc00270, tkt1, tkt2.
12. D-Ribose 5-phosphate <=> D-Ribulose 5-phosphate (R01056, EC 5.3.1.6). Catalysed by ribose 5-phosphate isomerase A: rpiA (SMc00152); ribose 5-phosphate isomerase B: SM_b20371.
13. From the product of step 11: D-Xylulose 5-phosphate => D-Ribulose 5-phosphate. D-Ribulose 5-phosphate <=> D-Xylulose 5-phosphate (R01529, EC 5.1.3.1). Catalysed by ribulose-phosphate 3-epimerase: ppe (SM_b20195), rpe (SMc00511).
14. D-Ribulose 5-phosphate => D-Ribulose 1,5-bisphosphate. ATP + D-Ribulose 5-phosphate <=> ADP + D-Ribulose 1,5-bisphosphate (R01523, EC 2.7.1.19). Catalysed by phosphoribulokinase: cbbP (SM_b20201).

CAM (Crassulacean acid metabolism), light (module M00169, complete in this genome):
1. (S)-Malate <=> Pyruvate + CO2. (S)-Malate + NADP+ <=> Pyruvate + CO2 + NADPH + H+ (R00216, EC 1.1.1.40). Catalysed by malate dehydrogenase (oxaloacetate-decarboxylating)(NADP+): dme (SMc00169), tme (SMc01126).
2. Pyruvate => Phosphoenolpyruvate. ATP + Pyruvate + Orthophosphate <=> AMP + Phosphoenolpyruvate + Diphosphate (R00206, EC 2.7.9.1). Catalysed by pyruvate, orthophosphate dikinase: ppdK (SMc00025).

Further reactions:
* Oxaloacetate => (S)-Malate. (S)-Malate + NAD+ <=> Oxaloacetate + NADH + H+ (R00342, EC 1.1.1.37). Catalysed by malate dehydrogenase: mdh (SMc02479).
* Oxaloacetate => Phosphoenolpyruvate. ATP + Oxaloacetate <=> ADP + Phosphoenolpyruvate + CO2 (R00341, EC 4.1.1.49). Catalysed by phosphoenolpyruvate carboxykinase (ATP): pckA (SMc02562).

Compounds on the reference map, across all species:
H2O; CO2; Pyruvate; Oxaloacetate; L-Alanine; L-Aspartate; Phosphoenolpyruvate; D-Fructose 6-phosphate; Glycerone phosphate; D-Ribose 5-phosphate; D-Glyceraldehyde 3-phosphate; (S)-Malate; 3-Phospho-D-glycerate; D-Ribulose 5-phosphate; D-Xylulose 5-phosphate; 3-Phospho-D-glyceroyl phosphate; D-Erythrose 4-phosphate; D-Fructose 1,6-bisphosphate; Sedoheptulose 1,7-bisphosphate; D-Ribulose 1,5-bisphosphate; Sedoheptulose 7-phosphate

Modules complete in this genome:
* Reductive pentose phosphate cycle (Calvin cycle) (M00165)
* CAM (Crassulacean acid metabolism), light (M00169)

Related pathways:
* Glycolysis / Gluconeogenesis; Phenylalanine, tyrosine and tryptophan biosynthesis; Glyoxylate and dicarboxylate metabolism; Other carbon fixation pathways
